Glycerophospholipid metabolism in an organism or community that the file does not name
Subsystem of M_xanthus_model_V5_5 (BondonMickael/M_xanthus-E_coli-Predation), a genome-scale metabolic model of an organism or community that the file does not name. It holds 97 reactions and 25 genes.
The model file names no subsystems; reactions are grouped by the subsystem or pathway that their identifiers have in BiGG, VMH, KEGG or MetaCyc, so a group may be only a fragment of its pathway.

1. Lysophospholipase L1 (2-acylglycerophosphoethanolamine, n-C16:1) (periplasm), EC 3.1.1.5
   1-Acyl-sn-glycero-3-phosphoethanolamine hexadec-9-enoyl + H2O <-> Glycerophosphoethanolamine + H+ + hexadecenoate  (cytosol)
   Genes: MXAN_4638

2. Lysophospholipase L2 (2-acylglycerophosphoethanolamine, n-C12:0), EC 3.1.1.5
   2-Acyl-sn-glycero-3-phosphoethanolamine dodecanoyl + H2O <-> ddca + Glycerophosphoethanolamine + H+  (cytosol)
   Genes: MXAN_4638

3. Lysophospholipase L2 (2-acylglycerophosphotidate, n-C12:0), EC 3.1.1.5
   2-dodecanoyl-sn-glycerol 3-phosphate + H2O <-> ddca + Glycerol-3-phosphate + 2 H+  (cytosol)
   Genes: MXAN_4638

4. Lysophospholipase L1 (2-acylglycerophosphotidate, n-C12:0) (periplasm), EC 3.1.1.5
   1-dodecanoyl-sn-glycerol 3-phosphate + H2O <-> ddca + Glycerol-3-phosphate + H+  (cytosol)
   Genes: MXAN_4638

5. Lysophospholipase L2 (2-acylglycerophosphoglycerol, n-C12:0), EC 3.1.1.5
   2-Acyl-sn-glycero-3-phosphoglycerol dodecanoyl + H2O <-> ddca + Glycerophosphoglycerol + H+  (cytosol)
   Genes: MXAN_4638

6. Lysophospholipase L1 (2-acylglycerophosphoethanolamine, n-C12:0) (periplasm), EC 3.1.1.5
   1-Acyl-sn-glycero-3-phosphoethanolamine dodecanoyl + H2O <-> ddca + Glycerophosphoethanolamine + H+  (cytosol)
   Genes: MXAN_4638

7. Lysophospholipase L1 (2-acylglycerophosphoglycerol, n-C12:0) (periplasm), EC 3.1.1.5
   1-Acyl-sn-glycero-3-phosphoglycerol dodecanoyl + H2O <-> ddca + Glycerophosphoglycerol + H+  (cytosol)
   Genes: MXAN_4638

8. Glycerophosphodiester phosphodiesterase (Glycerophosphoglycerol), EC 3.1.4.46
   Glycerophosphoglycerol + H2O -> Glycerol-3-phosphate + Glycerol + H+  (cytosol)
   Genes: MXAN_2592 and MXAN_5810

9. Lysophospholipase L2 (2-acylglycerophosphotidate, n-C18:1), EC 3.1.1.5
   2-octadec-11-enoyl-sn-glycerol 3-phosphate + H2O <-> Glycerol-3-phosphate + 2 H+ + octadecenoate  (cytosol)
   Genes: MXAN_4638

10. Lysophospholipase L1 (2-acylglycerophosphotidate, n-C18:1) (periplasm), EC 3.1.1.5
   1-octadec-11-enoyl-sn-glycerol 3-phosphate + H2O <-> Glycerol-3-phosphate + H+ + octadecenoate  (cytosol)
   Genes: MXAN_4638

11. sn-Glycerol-3-phosphate:NADP+ 2-oxidoreductase, EC 1.1.1.94
   Glycerol-3-phosphate + NADP <-> Glycerone-phosphate + H+ + NADPH  (cytosol)
   Genes: MXAN_1354

12. sn-Glycerol-3-phosphate:NAD+ 2-oxidoreductase, EC 1.1.1.94, 1.1.1.8
   Glycerol-3-phosphate + NAD <-> Glycerone-phosphate + H+ + NADH  (cytosol)
   Genes: MXAN_1354

13. Lysophospholipase L1 (2-acylglycerophosphotidate, n-C16:0) (periplasm), EC 3.1.1.5
   1-hexadecanoyl-sn-glycerol 3-phosphate + H2O <-> Glycerol-3-phosphate + H+ + Palmitate  (cytosol)
   Genes: MXAN_4638

14. glycerol-3-phosphate acyltransferase (C18:0), EC 2.3.1.15
   Glycerol-3-phosphate + Octadecanoyl-ACP <-> 1-octadecanoyl-sn-glycerol 3-phosphate + ACP  (cytosol)
   Genes: MXAN_3288

15. Lysophospholipase L1 (2-acylglycerophosphotidate, n-C18:0) (periplasm), EC 3.1.1.5
   1-octadecanoyl-sn-glycerol 3-phosphate + H2O <-> Glycerol-3-phosphate + H+ + ocdca  (cytosol)
   Genes: MXAN_4638

16. Phosphatidylglycerol synthase (n-C16:0), EC 2.7.8.5
   CDP-1,2-dihexadecanoylglycerol + Glycerol-3-phosphate <-> CMP + Phosphatidylglycerophosphate dihexadecanoyl  (cytosol)
   Genes: MXAN_4626

17. Phosphatidylglycerol synthase (n-C18:1), EC 2.7.8.5
   CDP-1,2-dioctadec-11-enoylglycerol + Glycerol-3-phosphate <-> CMP + Phosphatidylglycerophosphate dioctadec-11-enoyl  (cytosol)
   Genes: MXAN_4626

18. Lysophospholipase L2 (2-acylglycerophosphotidate, n-C18:0), EC 3.1.1.5
   2-octadecanoyl-sn-glycerol 3-phosphate + H2O <-> Glycerol-3-phosphate + 2 H+ + ocdca  (cytosol)
   Genes: MXAN_4638

19. Lysophospholipase L2 (2-acylglycerophosphotidate, n-C16:1), EC 3.1.1.5
   2-hexadec-9-enoyl-sn-glycerol 3-phosphate + H2O <-> Glycerol-3-phosphate + 2 H+ + hexadecenoate  (cytosol)
   Genes: MXAN_4638

20. glycerol-3-phosphate acyltransferase (C12:0), EC 2.3.1.15
   Dodecanoyl-ACP + Glycerol-3-phosphate -> 1-dodecanoyl-sn-glycerol 3-phosphate + ACP  (cytosol)
   Genes: MXAN_3949 and MXAN_3288 and MXAN_3894 and MXAN_6392 and MXAN_4769 and MXAN_6637

21. Phosphatidylglycerol synthase (n-C18:0), EC 2.7.8.5
   CDP-1,2-dioctadecanoylglycerol + Glycerol-3-phosphate <-> CMP + Phosphatidylglycerophosphate dioctadecanoyl  (cytosol)
   Genes: MXAN_4626

22. phosphatidylglycerol phosphate phosphatase (n-C18:0), EC 3.1.3.27
   H2O + Phosphatidylglycerophosphate dioctadecanoyl -> H+ + Phosphatidylglycerol dioctadecanoyl + Phosphate  (cytosol)

23. Lysophospholipase L2 (2-acylglycerophosphotidate, n-C16:0), EC 3.1.1.5
   2-hexadecanoyl-sn-glycerol 3-phosphate + H2O <-> Glycerol-3-phosphate + 2 H+ + Palmitate  (cytosol)
   Genes: MXAN_4638

24. glycerol-3-phosphate acyltransferase (C14:0), EC 2.3.1.15
   Glycerol-3-phosphate + Myristoyl-ACP -> 1-tetradecanoyl-sn-glycerol 3-phosphate + ACP  (cytosol)
   Genes: MXAN_3288

25. 1-tetradecanoyl-sn-glycerol 3-phosphate O-acyltransferase (n-C14:0), EC 2.3.1.51
   1-tetradecanoyl-sn-glycerol 3-phosphate + Myristoyl-ACP -> ACP + 1,2-ditetradecanoyl-sn-glycerol 3-phosphate  (cytosol)
   Genes: MXAN_0955 and MXAN_3969 and MXAN_1946 and MXAN_3330 and MXAN_6017 and MXAN_0147 and MXAN_5578

26. CDP-diacylglycerol synthetase (n-C14:0), EC 2.7.7.41
   CTP + H+ + 1,2-ditetradecanoyl-sn-glycerol 3-phosphate -> CDP-1,2-ditetradecanoylglycerol + PPi  (cytosol)
   Genes: MXAN_2556

27. Phosphatidylserine syntase (n-C14:0), EC 2.7.8.8
   CDP-1,2-ditetradecanoylglycerol + L-Serine <-> CMP + 2 H+ + phosphatidylserine ditetradecanoyl  (cytosol)
   Genes: MXAN_1437 and MXAN_2907

28. Phosphatidylserine decarboxylase (n-C14:0), EC 4.1.1.65
   2 H+ + phosphatidylserine ditetradecanoyl -> CO2 + phosphatidylethanolamine ditetradecanoyl  (cytosol)
   Genes: MXAN_3724

29. Phosphatidylglycerol synthase (n-C14:0), EC 2.7.8.5
   CDP-1,2-ditetradecanoylglycerol + Glycerol-3-phosphate <-> CMP + Phosphatidylglycerophosphate ditetradecanoyl  (cytosol)
   Genes: MXAN_4626

30. Lysophospholipase L1 (2-acylglycerophosphotidate, n-C14:0) (periplasm), EC 3.1.1.5
   1-tetradecanoyl-sn-glycerol 3-phosphate + H2O <-> Glycerol-3-phosphate + H+ + Myristic acid  (cytosol)
   Genes: MXAN_4638

31. glycerol-3-phosphate acyltransferase (C18:1), EC 2.3.1.15
   Glycerol-3-phosphate + Octadecenoyl-ACP -> 1-octadec-11-enoyl-sn-glycerol 3-phosphate + ACP  (cytosol)
   Genes: MXAN_3288

32. 1-octadec-7-enoyl-sn-glycerol 3-phosphate O-acyltransferase (n-C18:1), EC 2.3.1.51
   1-octadec-11-enoyl-sn-glycerol 3-phosphate + Octadecenoyl-ACP -> ACP + 1,2-dioctadec-11-enoyl-sn-glycerol 3-phosphate  (cytosol)
   Genes: MXAN_0955 and MXAN_3969 and MXAN_1946 and MXAN_3330 and MXAN_6017 and MXAN_0147 and MXAN_5578 Closed in the default model.

33. diacylglycerol kinase (n-C18:1), EC 2.7.1.107
   1,2-Diacyl-sn-glycerol dioctadec-11-enoyl + ATP <-> ADP + H+ + 1,2-dioctadec-11-enoyl-sn-glycerol 3-phosphate  (cytosol)
   Genes: MXAN_2813

34. CDP-diacylglycerol synthetase (n-C18:1), EC 2.7.7.41
   CTP + H+ + 1,2-dioctadec-11-enoyl-sn-glycerol 3-phosphate -> CDP-1,2-dioctadec-11-enoylglycerol + PPi  (cytosol)
   Genes: MXAN_2556

35. Phosphatidylserine syntase (n-C18:1), EC 2.7.8.8
   CDP-1,2-dioctadec-11-enoylglycerol + L-Serine <-> CMP + 2 H+ + phosphatidylserine dioctadec-11-enoyl  (cytosol)
   Genes: MXAN_1437 and MXAN_2907

36. Phosphatidylserine decarboxylase (n-C18:1), EC 4.1.1.65
   2 H+ + phosphatidylserine dioctadec-11-enoyl -> CO2 + phosphatidylethanolamine dioctadec-11-enoyl  (cytosol)
   Genes: MXAN_3724

37. Phosphatidylglycerol synthase (n-C14:1), EC 2.7.8.5
   CDP-1,2-ditetradec-7-enoylglycerol + Glycerol-3-phosphate <-> CMP + Phosphatidylglycerophosphate ditetradec-7-enoyl  (cytosol)
   Genes: MXAN_4626

38. CTP:sn-glycerol-3-phosphate cytidylyltransferase, EC 2.7.7.39
   CTP + Glycerol-3-phosphate + H+ -> CDPglycerol + PPi  (cytosol)
   Genes: MXAN_6492

39. Lysophospholipase L2 (2-acylglycerophosphotidate, n-C14:0), EC 3.1.1.5
   2-tetradecanoyl-sn-glycerol 3-phosphate + H2O <-> Glycerol-3-phosphate + 2 H+ + Myristic acid  (cytosol)
   Genes: MXAN_4638

40. Glycerophosphodiester phosphodiesterase (Glycerophosphoserine), EC 3.1.4.46
   Glycerophosphoserine + H2O <-> Glycerol-3-phosphate + H+ + L-Serine  (cytosol)
   Genes: MXAN_2592 and MXAN_5810

41. glycerol-3-phosphate acyltransferase (C14:1), EC 2.3.1.15
   Glycerol-3-phosphate + Tetradecenoyl-ACP -> 1-tetradec-7-enoyl-sn-glycerol 3-phosphate + ACP  (cytosol)
   Genes: MXAN_3288 or (MXAN_3949 and MXAN_3894 and MXAN_6392 and MXAN_4769 and MXAN_6637)

42. Lysophospholipase L1 (2-acylglycerophosphotidate, n-C14:1) (periplasm), EC 3.1.1.5
   1-tetradec-7-enoyl-sn-glycerol 3-phosphate + H2O -> Glycerol-3-phosphate + H+ + tetradecenoate  (cytosol)
   Genes: MXAN_4638

43. glycerol-3-phosphate acyltransferase (C16:1), EC 2.3.1.15
   Glycerol-3-phosphate + Hexadecenoyl-ACP -> 1-hexadec-9-enoyl-sn-glycerol 3-phosphate + ACP  (cytosol)
   Genes: MXAN_3288

44. Lysophospholipase L1 (2-acylglycerophosphotidate, n-C16:1) (periplasm), EC 3.1.1.5
   1-hexadec-9-enoyl-sn-glycerol 3-phosphate + H2O <-> Glycerol-3-phosphate + H+ + hexadecenoate  (cytosol)
   Genes: MXAN_4638

45. glycerol-3-phosphate acyltransferase (C16:0), EC 2.3.1.15
   Glycerol-3-phosphate + Palmitoyl-ACP -> 1-hexadecanoyl-sn-glycerol 3-phosphate + ACP  (cytosol)
   Genes: MXAN_3288 or (MXAN_3949 and MXAN_3894 and MXAN_6392 and MXAN_4769 and MXAN_6637)

46. Phosphatidylglycerol synthase (n-C12:0), EC 2.7.8.5
   CDP-1,2-didodecanoylglycerol + Glycerol-3-phosphate <-> CMP + Phosphatidylglycerophosphate didodecanoyl  (cytosol)
   Genes: MXAN_4626

47. Phosphatidylglycerol synthase (n-C16:1), EC 2.7.8.5
   CDP-1,2-dihexadec-9-enoylglycerol + Glycerol-3-phosphate <-> CMP + Phosphatidylglycerophosphate dihexadec-9-enoyl  (cytosol)
   Genes: MXAN_4626

48. Lysophospholipase L1 (2-acylglycerophosphoglycerol, n-C16:1) (periplasm), EC 3.1.1.5
   1-Acyl-sn-glycero-3-phosphoglycerol hexadec-9-enoyl + H2O <-> Glycerophosphoglycerol + H+ + hexadecenoate  (cytosol)
   Genes: MXAN_4638

49. Lysophospholipase L1 (2-acylglycerophosphoglycerol, n-C18:0) (periplasm), EC 3.1.1.5
   1-Acyl-sn-glycero-3-phosphoglycerol octadecanoyl + H2O <-> Glycerophosphoglycerol + H+ + ocdca  (cytosol)
   Genes: MXAN_4638

50. Lysophospholipase L2 (2-acylglycerophosphoglycerol, n-C18:0), EC 3.1.1.5
   2-Acyl-sn-glycero-3-phosphoglycerol octadecanoyl + H2O <-> Glycerophosphoglycerol + H+ + ocdca  (cytosol)
   Genes: MXAN_4638

51. Lysophospholipase L1 (2-acylglycerophosphoglycerol, n-C14:1) (periplasm), EC 3.1.1.5
   1-Acyl-sn-glycero-3-phosphoglycerol tetradec-7-enoyl + H2O <-> Glycerophosphoglycerol + H+ + tetradecenoate  (cytosol)
   Genes: MXAN_4638

52. Lysophospholipase L2 (2-acylglycerophosphoglycerol, n-C14:0), EC 3.1.1.5
   2-Acyl-sn-glycero-3-phosphoglycerol tetradecanoyl + H2O <-> Glycerophosphoglycerol + H+ + Myristic acid  (cytosol)
   Genes: MXAN_4638

53. Lysophospholipase L2 (2-acylglycerophosphoglycerol, n-C18:1), EC 3.1.1.5
   2-Acyl-sn-glycero-3-phosphoglycerol octadec-11-enoyl + H2O <-> Glycerophosphoglycerol + H+ + octadecenoate  (cytosol)
   Genes: MXAN_4638

54. Lysophospholipase L1 (2-acylglycerophosphoglycerol, n-C16:0) (periplasm), EC 3.1.1.5
   1-Acyl-sn-glycero-3-phosphoglycerol hexadecanoyl + H2O <-> Glycerophosphoglycerol + H+ + Palmitate  (cytosol)
   Genes: MXAN_4638

55. Lysophospholipase L2 (2-acylglycerophosphoglycerol, n-C16:0), EC 3.1.1.5
   2-Acyl-sn-glycero-3-phosphoglycerol hexadecanoyl + H2O <-> Glycerophosphoglycerol + H+ + Palmitate  (cytosol)
   Genes: MXAN_4638

56. Lysophospholipase L1 (2-acylglycerophosphoglycerol, n-C14:0) (periplasm), EC 3.1.1.5
   1-Acyl-sn-glycero-3-phosphoglycerol tetradecanoyl + H2O <-> Glycerophosphoglycerol + H+ + Myristic acid  (cytosol)
   Genes: MXAN_4638

57. Lysophospholipase L1 (2-acylglycerophosphoglycerol, n-C18:1) (periplasm), EC 3.1.1.5
   1-Acyl-sn-glycero-3-phosphoglycerol octadec-11-enoyl + H2O <-> Glycerophosphoglycerol + H+ + octadecenoate  (cytosol)
   Genes: MXAN_4638

58. Lysophospholipase L2 (2-acylglycerophosphoglycerol, n-C16:1), EC 3.1.1.5
   2-Acyl-sn-glycero-3-phosphoglycerol hexadec-9-enoyl + H2O <-> Glycerophosphoglycerol + H+ + hexadecenoate  (cytosol)
   Genes: MXAN_4638

59. Lysophospholipase L2 (2-acylglycerophosphoethanolamine, n-C16:1), EC 3.1.1.5
   2-Acyl-sn-glycero-3-phosphoethanolamine hexadec-9-enoyl + H2O <-> Glycerophosphoethanolamine + H+ + hexadecenoate  (cytosol)
   Genes: MXAN_4638

60. Lysophospholipase L1 (2-acylglycerophosphoethanolamine, n-C18:1) (periplasm), EC 3.1.1.5
   1-Acyl-sn-glycero-3-phosphoethanolamine + H2O <-> Glycerophosphoethanolamine + H+ + octadecenoate  (cytosol)
   Genes: MXAN_4638

61. Lysophospholipase L2 (2-acylglycerophosphoethanolamine, n-C16:0), EC 3.1.1.5
   2-Acyl-sn-glycero-3-phosphoethanolamine (n-C16:0) + H2O <-> Glycerophosphoethanolamine + H+ + Palmitate  (cytosol)
   Genes: MXAN_4638

62. Lysophospholipase L2 (2-acylglycerophosphoethanolamine, n-C18:1), EC 3.1.1.5
   2-Acyl-sn-glycero-3-phosphoethanolamine octadec-11-enoyl + H2O <-> Glycerophosphoethanolamine + H+ + octadecenoate  (cytosol)
   Genes: MXAN_4638

63. Lysophospholipase L2 (2-acylglycerophosphoethanolamine, n-C14:0), EC 3.1.1.5
   2-Acyl-sn-glycero-3-phosphoethanolamine tetradecanoyl + H2O <-> Glycerophosphoethanolamine + H+ + Myristic acid  (cytosol)
   Genes: MXAN_4638

64. Lysophospholipase L2 (2-acylglycerophosphoethanolamine, n-C18:0), EC 3.1.1.5
   2-Acyl-sn-glycero-3-phosphoethanolamine (n-C18:0) + H2O <-> Glycerophosphoethanolamine + H+ + ocdca  (cytosol)
   Genes: MXAN_4638

65. Lysophospholipase L1 (2-acylglycerophosphoethanolamine, n-C14:0) (periplasm), EC 3.1.1.5
   1-Acyl-sn-glycero-3-phosphoethanolamine tetradecanoyl + H2O <-> Glycerophosphoethanolamine + H+ + Myristic acid  (cytosol)
   Genes: MXAN_4638

66. sn-Glycero-3-phosphoethanolamine glycerophosphohydrolase, EC 3.1.4.46, 3.1.4.2
   Glycerophosphoethanolamine + H2O -> Aminoethanol + Glycerol-3-phosphate + H+  (cytosol)
   Genes: MXAN_2592 and MXAN_5810

67. Lysophospholipase L1 (2-acylglycerophosphoethanolamine, n-C16:0) (periplasm), EC 3.1.1.5
   1-Acyl-sn-glycero-3-phosphoethanolamine hexadecanoyl + H2O <-> Glycerophosphoethanolamine + H+ + Palmitate  (cytosol)
   Genes: MXAN_4638

68. Lysophospholipase L1 (2-acylglycerophosphoethanolamine, n-C14:1) (periplasm), EC 3.1.1.5
   1-Acyl-sn-glycero-3-phosphoethanolamine tetradec-7-enoyl + H2O <-> Glycerophosphoethanolamine + H+ + tetradecenoate  (cytosol)
   Genes: MXAN_4638

69. Phospholipase A1 (phosphatidate, n-C18:0) (periplasm), EC 3.1.1.32
   H2O + 1,2-dioctadecanoyl-sn-glycerol 3-phosphate <-> 2-octadecanoyl-sn-glycerol 3-phosphate + ocdca  (cytosol)

70. Phosphatidylserine syntase (n-C16:1), EC 2.7.8.8
   CDP-1,2-dihexadec-9-enoylglycerol + L-Serine <-> CMP + 2 H+ + phosphatidylserine dihexadec-9-enoyl  (cytosol)
   Genes: MXAN_1437 and MXAN_2907

71. Phosphatidylserine decarboxylase (n-C16:1), EC 4.1.1.65
   2 H+ + phosphatidylserine dihexadec-9-enoyl -> CO2 + phosphatidylethanolamine dihexadec-9enoyl  (cytosol)
   Genes: MXAN_3724

72. Phosphatidylserine syntase (n-C18:0), EC 2.7.8.8
   CDP-1,2-dioctadecanoylglycerol + L-Serine <-> CMP + 2 H+ + phosphatidylserine dioctadecanoyl  (cytosol)
   Genes: MXAN_1437 and MXAN_2907

73. Phosphatidylserine decarboxylase (n-C18:0), EC 4.1.1.65
   2 H+ + phosphatidylserine dioctadecanoyl -> CO2 + phosphatidylethanolamine dioctadecanoyl  (cytosol)
   Genes: MXAN_3724

74. Phosphatidylserine syntase (n-C12:0), EC 2.7.8.8
   CDP-1,2-didodecanoylglycerol + L-Serine <-> CMP + 2 H+ + phosphatidylserine didodecanoyl  (cytosol)
   Genes: MXAN_1437 and MXAN_2907

75. Phosphatidylserine decarboxylase (n-C12:0), EC 4.1.1.65
   2 H+ + phosphatidylserine didodecanoyl -> CO2 + phosphatidylethanolamine didodecanoyl  (cytosol)
   Genes: MXAN_3724

76. Phosphatidylserine syntase (n-C14:1), EC 2.7.8.8
   CDP-1,2-ditetradec-7-enoylglycerol + L-Serine <-> CMP + 2 H+ + phosphatidylserine ditetradec-7-enoyl  (cytosol)
   Genes: MXAN_1437 and MXAN_2907

77. Phosphatidylserine decarboxylase (n-C14:1), EC 4.1.1.65
   2 H+ + phosphatidylserine ditetradec-7-enoyl -> CO2 + phosphatidylethanolamine ditetradec-7-enoyl  (cytosol)
   Genes: MXAN_3724

78. Phosphatidylserine syntase (n-C16:0), EC 2.7.8.8
   CDP-1,2-dihexadecanoylglycerol + L-Serine <-> CMP + 2 H+ + phosphatidylserine dihexadecanoyl  (cytosol)
   Genes: MXAN_1437 and MXAN_2907

79. Phosphatidylserine decarboxylase (n-C16:0), EC 4.1.1.65
   2 H+ + phosphatidylserine dihexadecanoyl -> CO2 + phosphatidylethanolamine dihexadecanoyl  (cytosol)
   Genes: MXAN_3724

80. apolipoprotein N-acyltransferase (phosphatidylethanolamine, periplasm)
   applipoprotein + phosphatidylethanolamine dihexadecanoyl <-> 2-Acyl-sn-glycero-3-phosphoethanolamine (n-C16:0) + H+ + Lipoprotein  (cytosol)
   Genes: MXAN_0136 or MXAN_0136

81. apolipoprotein N-acyltransferase (phosphatidylglycerol, periplasm)
   applipoprotein + Phosphatidylglycerol dihexadecanoyl <-> 2-Acyl-sn-glycero-3-phosphoglycerol hexadecanoyl + H+ + Lipoprotein  (cytosol)
   Genes: MXAN_0136 or MXAN_0136

82. diacylglycerol kinase (n-C14:1), EC 2.7.1.107
   1,2-Diacyl-sn-glycerol ditetradec-7-enoyl + ATP -> ADP + H+ + 1,2-ditetradec-7-enoyl-sn-glycerol 3-phosphate  (cytosol)
   Genes: MXAN_2813

83. CDP-diacylglycerol synthetase (n-C14:1), EC 2.7.7.41
   CTP + H+ + 1,2-ditetradec-7-enoyl-sn-glycerol 3-phosphate -> CDP-1,2-ditetradec-7-enoylglycerol + PPi  (cytosol)
   Genes: MXAN_2556

84. sn-Glycero-3-phosphocholine glycerophosphohydrolase, EC 3.1.4.46, 3.1.4.2
   Glycerophosphocholine + H2O -> Choline + Glycerol-3-phosphate + H+  (cytosol)
   Genes: MXAN_2592 and MXAN_5810

85. diacylglycerol kinase (n-C16:0), EC 2.7.1.107
   1,2-Diacyl-sn-glycerol dihexadecanoyl + ATP -> ADP + H+ + 1,2-dihexadecanoyl-sn-glycerol 3-phosphate  (cytosol)
   Genes: MXAN_2813

86. CDP-diacylglycerol synthetase (n-C16:0), EC 2.7.7.41
   CTP + H+ + 1,2-dihexadecanoyl-sn-glycerol 3-phosphate -> CDP-1,2-dihexadecanoylglycerol + PPi  (cytosol)
   Genes: MXAN_2556

87. Lysophospholipase L2 (2-acylglycerophosphoglycerol, n-C14:1), EC 3.1.1.5
   2-Acyl-sn-glycero-3-phosphoglycerol tetradec-7-enoyl + H2O -> Glycerophosphoglycerol + H+ + tetradecenoate  (cytosol)
   Genes: MXAN_4638

88. diacylglycerol kinase (n-C18:0), EC 2.7.1.107
   1,2-Diacyl-sn-glycerol dioctadecanoyl + ATP -> ADP + H+ + 1,2-dioctadecanoyl-sn-glycerol 3-phosphate  (cytosol)
   Genes: MXAN_2813

89. CDP-diacylglycerol synthetase (n-C18:0), EC 2.7.7.41
   CTP + H+ + 1,2-dioctadecanoyl-sn-glycerol 3-phosphate -> CDP-1,2-dioctadecanoylglycerol + PPi  (cytosol)
   Genes: MXAN_2556

90. Lysophospholipase L2 (2-acylglycerophosphoethanolamine, n-C14:1), EC 3.1.1.5
   2-Acyl-sn-glycero-3-phosphoethanolamine tetradec-7-enoyl + H2O -> Glycerophosphoethanolamine + H+ + tetradecenoate  (cytosol)
   Genes: MXAN_4638

91. Lysophospholipase L1 (2-acylglycerophosphoethanolamine, n-C18:0) (periplasm), EC 3.1.1.5
   L-2-Lysophosphatidylethanolamine + H2O -> Glycerophosphoethanolamine + H+ + ocdca  (cytosol)
   Genes: MXAN_4638

92. Lysophospholipase L2 (2-acylglycerophosphotidate, n-C14:1), EC 3.1.1.5
   2-tetradec-7-enoyl-sn-glycerol 3-phosphate + H2O -> Glycerol-3-phosphate + 2 H+ + tetradecenoate  (cytosol)
   Genes: MXAN_4638

93. diacylglycerol kinase (n-C12:0), EC 2.7.1.107
   1,2-Diacyl-sn-glycerol didodecanoyl + ATP -> ADP + H+ + 1,2-didodecanoyl-sn-glycerol 3-phosphate  (cytosol)
   Genes: MXAN_2813

94. CDP-diacylglycerol synthetase (n-C12:0), EC 2.7.7.41
   CTP + H+ + 1,2-didodecanoyl-sn-glycerol 3-phosphate -> CDP-1,2-didodecanoylglycerol + PPi  (cytosol)
   Genes: MXAN_2556

95. diacylglycerol kinase (n-C14:0), EC 2.7.1.107
   1,2-Diacyl-sn-glycerol ditetradecanoyl + ATP -> ADP + H+ + 1,2-ditetradecanoyl-sn-glycerol 3-phosphate  (cytosol)
   Genes: MXAN_2813

96. diacylglycerol kinase (n-C16:1), EC 2.7.1.107
   1,2-Diacyl-sn-glycerol dihexadec-9-enoyl + ATP -> ADP + H+ + 1,2-dihexadec-9-enoyl-sn-glycerol 3-phosphate  (cytosol)
   Genes: MXAN_2813

97. CDP-diacylglycerol synthetase (n-C16:1), EC 2.7.7.41
   CTP + H+ + 1,2-dihexadec-9-enoyl-sn-glycerol 3-phosphate -> CDP-1,2-dihexadec-9-enoylglycerol + PPi  (cytosol)
   Genes: MXAN_2556